Biosynthesis of cofactors - Pseudonocardia autotrophica (part 1 of 2)
KEGG pathway paut01240
Organism: Pseudonocardia autotrophica (Prokaryotes > Bacteria > Actinomycetota > Pseudonocardia)
Genes are placed on KEGG's reference pathway by orthology. The organism may not use every step.
Class: Pathway map

## Heme biosynthesis, bacteria, glutamyl-tRNA => coproporphyrin III => heme (module M00926, complete in this genome)
Step 1: L-Glutamyl-tRNA(Glu) => (S)-4-Amino-5-oxopentanoate. L-Glutamyl-tRNA(Glu) + NADPH + H+ <=> (S)-4-Amino-5-oxopentanoate + tRNA(Glu) + NADP+ (R04109, EC 1.2.1.70). Catalysed by glutamyl-tRNA reductase: hemA (Pdca_60560).
Step 2: (S)-4-Amino-5-oxopentanoate => 5-Aminolevulinate. 5-Aminolevulinate <=> (S)-4-Amino-5-oxopentanoate (R02272, EC 5.4.3.8). Catalysed by glutamate-1-semialdehyde 2,1-aminomutase: Pdca_21490, hemL_1 (Pdca_30910), atrB (Pdca_53250), hemL_2 (Pdca_60490).
Step 3: 5-Aminolevulinate => Porphobilinogen. 2 5-Aminolevulinate <=> Porphobilinogen + 2 H2O (R00036, EC 4.2.1.24). Catalysed by porphobilinogen synthase: hemB (Pdca_60510).
Step 4: Porphobilinogen => Hydroxymethylbilane. 4 Porphobilinogen + H2O <=> Hydroxymethylbilane + 4 Ammonia (R00084, EC 2.5.1.61). Catalysed by hydroxymethylbilane synthase: hemC (Pdca_60550).
Step 5: Hydroxymethylbilane => Uroporphyrinogen III. Hydroxymethylbilane <=> Uroporphyrinogen III + H2O (R03165, EC 4.2.1.75). Catalysed by uroporphyrinogen-III synthase: Pdca_11990; uroporphyrinogen III methyltransferase / synthase: hemD (Pdca_60540).
Step 6: Uroporphyrinogen III => Coproporphyrinogen III. Uroporphyrinogen III <=> Coproporphyrinogen III + 4 CO2 (R03197, EC 4.1.1.37). Catalysed by uroporphyrinogen decarboxylase: hemE (Pdca_41800).
Step 7: Coproporphyrinogen III => Coproporphyrin III. Coproporphyrinogen III + 3 Oxygen <=> Coproporphyrin III + 3 Hydrogen peroxide (R04178, EC 1.3.3.15). Catalysed by protoporphyrinogen/coproporphyrinogen III oxidase: hemY (Pdca_41790).
Step 8: Coproporphyrin III => Fe-coproporphyrin III. Fe-coproporphyrin III + 2 H+ <=> Coproporphyrin III + Fe2+ (R11329, EC 4.99.1.9). Catalysed by protoporphyrin/coproporphyrin ferrochelatase: hemH (Pdca_32770).
Step 9: Fe-coproporphyrin III => Heme. Fe-coproporphyrin III + 2 Hydrogen peroxide <=> Heme + 2 CO2 + 4 H2O (R11522, EC 1.3.98.5). Catalysed by hydrogen peroxide-dependent heme synthase: Pdca_41780.

## Siroheme biosynthesis, glutamyl-tRNA => siroheme (module M00846, complete in this genome)
Step 1: L-Glutamyl-tRNA(Glu) => (S)-4-Amino-5-oxopentanoate. Reaction R04109 (hemA), as in step 1 of module M00926.
Step 2: (S)-4-Amino-5-oxopentanoate => 5-Aminolevulinate. Reaction R02272 (Pdca_21490, hemL_1, atrB, hemL_2), as in step 2 of module M00926.
Step 3: 5-Aminolevulinate => Porphobilinogen. Reaction R00036 (hemB), as in step 3 of module M00926.
Step 4: Porphobilinogen => Hydroxymethylbilane. Reaction R00084 (hemC), as in step 4 of module M00926.
Step 5: Hydroxymethylbilane => Uroporphyrinogen III. Reaction R03165 (Pdca_11990, hemD), as in step 5 of module M00926.
Step 6: Uroporphyrinogen III => Precorrin 2. 2 S-Adenosyl-L-methionine + Uroporphyrinogen III <=> 2 S-Adenosyl-L-homocysteine + Precorrin 2 (R03194, EC 2.1.1.107). Catalysed by uroporphyrin-III C-methyltransferase / precorrin-2 dehydrogenase / sirohydrochlorin ferrochelatase: cysG (Pdca_43700); uroporphyrinogen III methyltransferase / synthase: hemD.
Step 7: Precorrin 2 => Sirohydrochlorin. Precorrin 2 + NAD+ <=> Sirohydrochlorin + NADH + H+ (R03947, EC 1.3.1.76). Catalysed by uroporphyrin-III C-methyltransferase / precorrin-2 dehydrogenase / sirohydrochlorin ferrochelatase: cysG.
Step 8: Sirohydrochlorin => Siroheme. Siroheme + 2 H+ <=> Fe2+ + Sirohydrochlorin (R02864, EC 4.99.1.4). Catalysed by uroporphyrin-III C-methyltransferase / precorrin-2 dehydrogenase / sirohydrochlorin ferrochelatase: cysG.

## Pyrimidine ribonucleotide biosynthesis, UMP => UDP/UTP,CDP/CTP (module M00052, complete in this genome)
Step 1: UMP <=> UDP. ATP + UMP <=> ADP + UDP (R00158, EC 2.7.4.22). Catalysed by uridylate kinase: pyrH_2 (Pdca_33810).
Step 2: UDP <=> UTP. ATP + UDP <=> ADP + UTP (R00156, EC 2.7.4.6). Catalysed by nucleoside-diphosphate kinase: ndk (Pdca_48400).
Step 3: UTP => CTP. ATP + UTP + Ammonia <=> ADP + Orthophosphate + CTP (R00571, EC 6.3.4.2). Catalysed by CTP synthase: pyrG (Pdca_40630). Alternatively: ATP + UTP + L-Glutamine + H2O <=> ADP + Orthophosphate + CTP + L-Glutamate (R00573, EC 6.3.4.2). Catalysed by CTP synthase: pyrG.
Step 4: CTP <=> CDP. ATP + CDP <=> ADP + CTP (R00570, EC 2.7.4.6). Catalysed by nucleoside-diphosphate kinase: ndk.

## NAD biosynthesis, aspartate => quinolinate => NAD (module M00115, complete in this genome)
Step 1: L-Aspartate => Iminoaspartate. L-Aspartate + Oxygen <=> Iminoaspartate + Hydrogen peroxide (R00481, EC 1.4.3.16). Catalysed by L-aspartate oxidase: nadB (Pdca_42620).
Step 2: Iminoaspartate => Quinolinate. Quinolinate + 2 H2O + Orthophosphate <=> Iminoaspartate + Glycerone phosphate (R04292, EC 2.5.1.72). Catalysed by quinolinate synthase: nadA (Pdca_42630).
Step 3: Quinolinate => Nicotinate D-ribonucleotide. Nicotinate D-ribonucleotide + Diphosphate + CO2 <=> Quinolinate + 5-Phospho-alpha-D-ribose 1-diphosphate (R03348, EC 2.4.2.19). Catalysed by nicotinate-nucleotide pyrophosphorylase (carboxylating): nadC (Pdca_42610).
Step 4: Nicotinate D-ribonucleotide => Deamino-NAD+. ATP + Nicotinate D-ribonucleotide <=> Diphosphate + Deamino-NAD+ (R03005, EC 2.7.7.18). Catalysed by nicotinate-nucleotide adenylyltransferase: nadD (Pdca_47410).
Step 5: Deamino-NAD+ => NAD+. ATP + Deamino-NAD+ + L-Glutamine + H2O <=> AMP + Diphosphate + NAD+ + L-Glutamate (R00257, EC 6.3.5.1). Catalysed by NAD+ synthase (glutamine-hydrolysing): nadE (Pdca_55610).

## Pantothenate biosynthesis, valine/L-aspartate => pantothenate (module M00119, complete in this genome)
Step 1: L-Valine <=> 3-Methyl-2-oxobutanoic acid. L-Valine + 2-Oxoglutarate <=> 3-Methyl-2-oxobutanoic acid + L-Glutamate (R01214, EC 2.6.1.42). Catalysed by branched-chain amino acid aminotransferase: Pdca_24680.
Step 2: 3-Methyl-2-oxobutanoic acid => 2-Dehydropantoate. 5,10-Methylenetetrahydrofolate + 3-Methyl-2-oxobutanoic acid + H2O <=> Tetrahydrofolate + 2-Dehydropantoate (R01226, EC 2.1.2.11). Catalysed by 3-methyl-2-oxobutanoate hydroxymethyltransferase: panB (Pdca_23470).
Step 3: 2-Dehydropantoate => (R)-Pantoate. (R)-Pantoate + NADP+ <=> 2-Dehydropantoate + NADPH + H+ (R02472, EC 1.1.1.169). Catalysed by 2-dehydropantoate 2-reductase: Pdca_21550, Pdca_59580, Pdca_67160.
Step 4: New starting compound: L-Aspartate => beta-Alanine. L-Aspartate <=> beta-Alanine + CO2 (R00489, EC 4.1.1.11). Catalysed by aspartate 1-decarboxylase: panD_1 (Pdca_45220), panD_2 (Pdca_55430), panD_3 (Pdca_63730).
Step 5: (R)-Pantoate + beta-Alanine => Pantothenate. ATP + (R)-Pantoate + beta-Alanine <=> AMP + Diphosphate + Pantothenate (R02473, EC 6.3.2.1). Catalysed by pantoate--beta-alanine ligase: panC (Pdca_63740).

## Coenzyme A biosynthesis, pantothenate => CoA (module M00120, complete in this genome)
Step 1: Pantothenate => D-4'-Phosphopantothenate. ATP + Pantothenate <=> ADP + D-4'-Phosphopantothenate (R03018, EC 2.7.1.33). Catalysed by type I pantothenate kinase: coaA (Pdca_34690); type III pantothenate kinase: coaX (Pdca_63720).
Step 2: D-4'-Phosphopantothenate => (R)-4'-Phosphopantothenoyl-L-cysteine. CTP + D-4'-Phosphopantothenate + L-Cysteine <=> CMP + Diphosphate + (R)-4'-Phosphopantothenoyl-L-cysteine (R04231, EC 6.3.2.5). Catalysed by phosphopantothenoylcysteine decarboxylase / phosphopantothenate---cysteine ligase: Pdca_31530.
Step 3: (R)-4'-Phosphopantothenoyl-L-cysteine => Pantetheine 4'-phosphate. (R)-4'-Phosphopantothenoyl-L-cysteine <=> Pantetheine 4'-phosphate + CO2 (R03269, EC 4.1.1.36). Catalysed by phosphopantothenoylcysteine decarboxylase / phosphopantothenate---cysteine ligase: Pdca_31530.
Step 4: Pantetheine 4'-phosphate => Dephospho-CoA. ATP + Pantetheine 4'-phosphate <=> Diphosphate + Dephospho-CoA (R03035, EC 2.7.7.3). Catalysed by pantetheine-phosphate adenylyltransferase: coaD (Pdca_18460).
Step 5: Dephospho-CoA => CoA. ATP + Dephospho-CoA <=> ADP + CoA (R00130, EC 2.7.1.24). Catalysed by dephospho-CoA kinase: coaE (Pdca_28870).

## Biotin biosynthesis, pimeloyl-ACP/CoA => biotin (module M00123, complete in this genome)
Step 1: Pimeloyl-[acyl-carrier protein] => 8-Amino-7-oxononanoate. Pimeloyl-[acyl-carrier protein] + L-Alanine <=> 8-Amino-7-oxononanoate + Acyl-carrier protein + CO2 (R10124, EC 2.3.1.47). Catalysed by 8-amino-7-oxononanoate synthase: Pdca_42700.
Step 2: New starting compound: Pimeloyl-CoA => 8-Amino-7-oxononanoate. Pimeloyl-CoA + L-Alanine <=> 8-Amino-7-oxononanoate + CoA + CO2 (R03210, EC 2.3.1.47). Catalysed by 8-amino-7-oxononanoate synthase: Pdca_42700.
Step 3: 8-Amino-7-oxononanoate => 7,8-Diaminononanoate. S-Adenosyl-L-methionine + 8-Amino-7-oxononanoate <=> S-Adenosyl-4-methylthio-2-oxobutanoate + 7,8-Diaminononanoate (R03231, EC 2.6.1.62). Catalysed by adenosylmethionine---8-amino-7-oxononanoate aminotransferase: bioA (Pdca_42730).
Step 4: 7,8-Diaminononanoate => Dethiobiotin. ATP + 7,8-Diaminononanoate + CO2 <=> ADP + Orthophosphate + Dethiobiotin (R03182, EC 6.3.3.3). Catalysed by dethiobiotin synthetase: Pdca_24070, bioD (Pdca_42690).
Step 5: Dethiobiotin => Biotin. Dethiobiotin + Sulfur donor + 2 S-Adenosyl-L-methionine + 2 e- + 2 H+ <=> Biotin + 2 L-Methionine + 2 5'-Deoxyadenosine (R01078, EC 2.8.1.6). Catalysed by biotin synthase: bioB (Pdca_42680).

## Adenine ribonucleotide biosynthesis, IMP => ADP,ATP (module M00049, complete in this genome)
Step 1: IMP => N6-(1,2-Dicarboxyethyl)-AMP. GTP + IMP + L-Aspartate <=> GDP + Orthophosphate + N6-(1,2-Dicarboxyethyl)-AMP (R01135, EC 6.3.4.4). Catalysed by adenylosuccinate synthase: purA (Pdca_66040).
Step 2: N6-(1,2-Dicarboxyethyl)-AMP => AMP. N6-(1,2-Dicarboxyethyl)-AMP <=> Fumarate + AMP (R01083, EC 4.3.2.2). Catalysed by adenylosuccinate lyase: Pdca_04840.
Step 3: AMP => ADP. ATP + AMP <=> 2 ADP (R00127, EC 2.7.4.3). Catalysed by adenylate kinase: adk (Pdca_58340).
Step 4: ADP => ATP. ATP + NDP <=> ADP + Nucleoside triphosphate (R00331, EC 2.7.4.6). Catalysed by nucleoside-diphosphate kinase: ndk.

## Lipoic acid biosynthesis, plants and bacteria, octanoyl-ACP => dihydrolipoyl-E2/H (module M00881, complete in this genome)
Step 1: Octanoyl-[acp] => [Lipoyl-carrier protein E2]-N6-octanoyl-L-lysine. Octanoyl-[acp] + Lipoyl-carrier protein E2 <=> [Lipoyl-carrier protein E2]-N6-octanoyl-L-lysine + Acyl-carrier protein (R12427, EC 2.3.1.181). Catalysed by lipoyl(octanoyl) transferase: lipB (Pdca_24570).
Step 2: [Lipoyl-carrier protein E2]-N6-octanoyl-L-lysine => Enzyme N6-(dihydrolipoyl)lysine. [Lipoyl-carrier protein E2]-N6-octanoyl-L-lysine + [Fe-S] cluster scaffold protein carrying a [4Fe-4S]2+ cluster + 2 S-Adenosyl-L-methionine + 2 Reduced [2Fe-2S] ferredoxin + 8 H+ <=> Enzyme N6-(dihydrolipoyl)lysine + [Fe-S] cluster scaffold protein + 2 Hydrogen sulfide + 4 Fe2+ + 2 L-Methionine + 2 5'-Deoxyadenosine + 2 Oxidized [2Fe-2S] ferredoxin (R12423, EC 2.8.1.8). Catalysed by lipoyl synthase: lipA (Pdca_24530).
Step 3: From the substrate of step 1: Octanoyl-[acp] => [Glycine cleavage system H]-N6-octanoyl-L-lysine. Octanoyl-[acp] + Glycine cleavage system H <=> [Glycine cleavage system H]-N6-octanoyl-L-lysine + Acyl-carrier protein (R12428, EC 2.3.1.181). Catalysed by lipoyl(octanoyl) transferase: lipB.
Step 4: [Glycine cleavage system H]-N6-octanoyl-L-lysine => Dihydrolipoylprotein. [Glycine cleavage system H]-N6-octanoyl-L-lysine + [Fe-S] cluster scaffold protein carrying a [4Fe-4S]2+ cluster + 2 S-Adenosyl-L-methionine + 2 Reduced [2Fe-2S] ferredoxin + 8 H+ <=> Dihydrolipoylprotein + [Fe-S] cluster scaffold protein + 2 Hydrogen sulfide + 4 Fe2+ + 2 L-Methionine + 2 5'-Deoxyadenosine + 2 Oxidized [2Fe-2S] ferredoxin (R12424, EC 2.8.1.8). Catalysed by lipoyl synthase: lipA.

## Cobalamin biosynthesis, aerobic, uroporphyrinogen III => precorrin 2 => cobyrinate a,c-diamide (module M00925, partly present)
Step 1: Uroporphyrinogen III => Precorrin 2. Reaction R03194 (cysG, hemD), as in step 6 of module M00846.
Step 2: Precorrin 2 => Precorrin 3A. S-Adenosyl-L-methionine + Precorrin 2 <=> S-Adenosyl-L-homocysteine + Precorrin 3A + H+ (R03948, EC 2.1.1.130). Catalysed by precorrin-2 C20-methyltransferase / precorrin-3B C17-methyltransferase: Pdca_27080.
Step 3: Precorrin 3A => Precorrin 3B. Precorrin 3A + Oxygen + NADH + H+ <=> Precorrin 3B + NAD+ + H2O (R05217, EC 1.14.13.83). Catalysed by precorrin-3B synthase: cobG (Pdca_27100).
Step 4: Precorrin 3B => Precorrin 4. S-Adenosyl-L-methionine + Precorrin 3B <=> S-Adenosyl-L-homocysteine + Precorrin 4 (R05180, EC 2.1.1.131). Catalysed by precorrin-2 C20-methyltransferase / precorrin-3B C17-methyltransferase: Pdca_27080.
Step 5: Precorrin 4 => Precorrin 5. S-Adenosyl-L-methionine + Precorrin 4 <=> S-Adenosyl-L-homocysteine + Precorrin 5 (R05181, EC 2.1.1.133). Catalysed by precorrin-4/cobalt-precorrin-4 C11-methyltransferase: cobM (Pdca_35770).
Step 6: Precorrin 5 => Precorrin 6X. Precorrin 6X + Acetate + S-Adenosyl-L-homocysteine <=> Precorrin 5 + S-Adenosyl-L-methionine + H2O (R05219, EC 2.1.1.152). Catalysed by precorrin-6A synthase: Pdca_43880.
Step 7: Precorrin 6X => Precorrin 6Y. Precorrin 6Y + NADP+ <=> Precorrin 6X + NADPH + H+ (R05150, EC 1.3.1.54). Catalysed by precorrin-6A/cobalt-precorrin-6A reductase: Pdca_27040.
Step 8: Precorrin 6Y => Precorrin 8X. 2 S-Adenosyl-L-methionine + Precorrin 6Y <=> 2 S-Adenosyl-L-homocysteine + Precorrin 8X + CO2 (R05149, EC 2.1.1.132). Catalysed by precorrin-6B C5,15-methyltransferase / cobalt-precorrin-6B C5,C15-methyltransferase: Pdca_35780.
Step 9: Precorrin 8X <=> Hydrogenobyrinate (R05177, EC 5.4.99.61). Catalysed by precorrin-8X/cobalt-precorrin-8 methylmutase: cobH (Pdca_27090).
Step 10: Hydrogenobyrinate => Hydrogenobyrinate a,c diamide. Hydrogenobyrinate + 2 L-Glutamine + 2 ATP + 2 H2O <=> Hydrogenobyrinate a,c diamide + 2 Orthophosphate + 2 L-Glutamate + 2 ADP (R05224, EC 6.3.5.9). Catalysed by cobyrinic acid a,c-diamide synthase: cobB_1 (Pdca_43720).
Step 11: Hydrogenobyrinate a,c diamide => Cob(II)yrinate a,c diamide. Hydrogenobyrinate a,c diamide + Cobalt ion + ATP + H2O <=> Cob(II)yrinate a,c diamide + Orthophosphate + ADP + H+ (R05227, EC 6.6.1.2). Catalysed by cobaltochelatase CobN: Pdca_27170.

## Heme biosynthesis, plants and bacteria, glutamate => heme (module M00121, partly present)
Step 1: L-Glutamate => L-Glutamyl-tRNA(Glu). tRNA(Glu) + L-Glutamate + ATP <=> L-Glutamyl-tRNA(Glu) + Diphosphate + AMP (R05578, EC 6.1.1.17). Catalysed by glutamyl-tRNA synthetase: gltX (Pdca_53390).
Step 2: L-Glutamyl-tRNA(Glu) => (S)-4-Amino-5-oxopentanoate. Reaction R04109 (hemA), as in step 1 of module M00926.
Step 3: (S)-4-Amino-5-oxopentanoate => 5-Aminolevulinate. Reaction R02272 (Pdca_21490, hemL_1, atrB, hemL_2), as in step 2 of module M00926.
Step 4: 5-Aminolevulinate => Porphobilinogen. Reaction R00036 (hemB), as in step 3 of module M00926.
Step 5: Porphobilinogen => Hydroxymethylbilane. Reaction R00084 (hemC), as in step 4 of module M00926.
Step 6: Hydroxymethylbilane => Uroporphyrinogen III. Reaction R03165 (Pdca_11990, hemD), as in step 5 of module M00926.
Step 7: Uroporphyrinogen III => Coproporphyrinogen III. Reaction R03197 (hemE), as in step 6 of module M00926.
Step 8: Coproporphyrinogen III => Protoporphyrinogen IX. Reaction R03220 or R06895. No gene is listed for this step.
Step 9: Protoporphyrinogen IX => Protoporphyrin. Protoporphyrinogen IX + 3 Oxygen <=> Protoporphyrin + 3 Hydrogen peroxide (R03222, EC 1.3.3.4). Catalysed by protoporphyrinogen/coproporphyrinogen III oxidase: hemY.
Step 10: Protoporphyrin => Heme. Protoporphyrin + Fe2+ <=> Heme + 2 H+ (R00310, EC 4.98.1.1). Catalysed by protoporphyrin/coproporphyrin ferrochelatase: hemH.

## Riboflavin biosynthesis, plants and bacteria, GTP => riboflavin/FMN/FAD (module M00125, partly present)
Step 1: GTP => 2,5-Diamino-6-(5-phospho-D-ribosylamino)pyrimidin-4(3H)-one. GTP + 4 H2O <=> Formate + 2,5-Diamino-6-(5-phospho-D-ribosylamino)pyrimidin-4(3H)-one + 2 Orthophosphate (R00425, EC 3.5.4.25). Catalysed by 3,4-dihydroxy 2-butanone 4-phosphate synthase / GTP cyclohydrolase II: ribA_1 (Pdca_31640), Pdca_49610, ribA_2 (Pdca_67010).
Step 2: 2,5-Diamino-6-(5-phospho-D-ribosylamino)pyrimidin-4(3H)-one => 5-Amino-6-(5'-phosphoribosylamino)uracil. 2,5-Diamino-6-(5-phospho-D-ribosylamino)pyrimidin-4(3H)-one + H2O <=> 5-Amino-6-(5'-phosphoribosylamino)uracil + Ammonia (R03459, EC 3.5.4.26). Catalysed by diaminohydroxyphosphoribosylaminopyrimidine deaminase / 5-amino-6-(5-phosphoribosylamino)uracil reductase: ribD (Pdca_31620).
Step 3: 5-Amino-6-(5'-phosphoribosylamino)uracil => 5-Amino-6-(5'-phospho-D-ribitylamino)uracil. 5-Amino-6-(5'-phospho-D-ribitylamino)uracil + NADP+ <=> 5-Amino-6-(5'-phosphoribosylamino)uracil + NADPH + H+ (R03458, EC 1.1.1.193). Catalysed by diaminohydroxyphosphoribosylaminopyrimidine deaminase / 5-amino-6-(5-phosphoribosylamino)uracil reductase: ribD.
Step 4: 5-Amino-6-(5'-phospho-D-ribitylamino)uracil => 5-Amino-6-(1-D-ribitylamino)uracil. Reaction R07280. No gene is listed for this step.
Step 5: New starting compound: D-Ribulose 5-phosphate => L-3,4-Dihydroxybutan-2-one 4-phosphate. D-Ribulose 5-phosphate <=> L-3,4-Dihydroxybutan-2-one 4-phosphate + Formate (R07281, EC 4.1.99.12). Catalysed by 3,4-dihydroxy 2-butanone 4-phosphate synthase: Pdca_21100; 3,4-dihydroxy 2-butanone 4-phosphate synthase / GTP cyclohydrolase II: ribA_1, Pdca_49610, ribA_2.
Step 6: 5-Amino-6-(1-D-ribitylamino)uracil + L-3,4-Dihydroxybutan-2-one 4-phosphate => 6,7-Dimethyl-8-(D-ribityl)lumazine. 5-Amino-6-(1-D-ribitylamino)uracil + L-3,4-Dihydroxybutan-2-one 4-phosphate <=> 6,7-Dimethyl-8-(D-ribityl)lumazine + 2 H2O + Orthophosphate (R04457, EC 2.5.1.78). Catalysed by 6,7-dimethyl-8-ribityllumazine synthase: ribH (Pdca_31650).
Step 7: 6,7-Dimethyl-8-(D-ribityl)lumazine => Riboflavin. 2 6,7-Dimethyl-8-(D-ribityl)lumazine <=> Riboflavin + 5-Amino-6-(1-D-ribitylamino)uracil (R00066, EC 2.5.1.9). Catalysed by riboflavin synthase: Pdca_31630.
Step 8: Riboflavin => FMN. ATP + Riboflavin <=> ADP + FMN (R00549, EC 2.7.1.26). Catalysed by riboflavin kinase / FMN adenylyltransferase: Pdca_13070, ribF (Pdca_19620).
Step 9: FMN => FAD. ATP + FMN <=> Diphosphate + FAD (R00161, EC 2.7.7.2). Catalysed by riboflavin kinase / FMN adenylyltransferase: Pdca_13070, ribF.

## Menaquinone biosynthesis, chorismate (+ polyprenyl-PP) => menaquinol (module M00116, partly present)
Step 1: Chorismate <=> Isochorismate (R01717, EC 5.4.4.2). Catalysed by menaquinone-specific isochorismate synthase: Pdca_59960.
Step 2: Isochorismate => 2-Succinyl-5-enolpyruvyl-6-hydroxy-3-cyclohexene-1-carboxylate. Isochorismate + 2-Oxoglutarate <=> 2-Succinyl-5-enolpyruvyl-6-hydroxy-3-cyclohexene-1-carboxylate + CO2 (R08165, EC 2.2.1.9). Catalysed by 2-succinyl-5-enolpyruvyl-6-hydroxy-3-cyclohexene-1-carboxylate synthase: menD_1 (Pdca_37480), menD_2 (Pdca_60140).
Step 3: 2-Succinyl-5-enolpyruvyl-6-hydroxy-3-cyclohexene-1-carboxylate => (1R,6R)-6-Hydroxy-2-succinylcyclohexa-2,4-diene-1-carboxylate. Reaction R08166. No gene is listed for this step.
Step 4: (1R,6R)-6-Hydroxy-2-succinylcyclohexa-2,4-diene-1-carboxylate => 2-Succinylbenzoate. 2-Succinylbenzoate + H2O <=> (1R,6R)-6-Hydroxy-2-succinylcyclohexa-2,4-diene-1-carboxylate (R04031, EC 4.2.1.113). Catalysed by o-succinylbenzoate synthase: menC (Pdca_17410).
Step 5: 2-Succinylbenzoate => 2-Succinylbenzoyl-CoA. ATP + 2-Succinylbenzoate + CoA <=> AMP + Diphosphate + 2-Succinylbenzoyl-CoA (R04030, EC 6.2.1.26). Catalysed by o-succinylbenzoate---CoA ligase: menE (Pdca_60370).
Step 6: 2-Succinylbenzoyl-CoA => 1,4-Dihydroxy-2-naphthoyl-CoA. 2-Succinylbenzoyl-CoA <=> 1,4-Dihydroxy-2-naphthoyl-CoA + H2O (R07263, EC 4.1.3.36). Catalysed by naphthoate synthase: menB_2 (Pdca_39680), menB_3 (Pdca_60350).
Step 7: 1,4-Dihydroxy-2-naphthoyl-CoA => 1,4-Dihydroxy-2-naphthoate. Reaction R07262. No gene is listed for this step.
Step 8: 1,4-Dihydroxy-2-naphthoate + all-trans-Polyprenyl diphosphate => Demethylmenaquinol. all-trans-Polyprenyl diphosphate + 1,4-Dihydroxy-2-naphthoate <=> Demethylmenaquinol + Diphosphate + CO2 (R10757, EC 2.5.1.74). Catalysed by 1,4-dihydroxy-2-naphthoate polyprenyltransferase: menA (Pdca_60390).
Step 9: Demethylmenaquinol => Menaquinol. Demethylmenaquinol + S-Adenosyl-L-methionine <=> Menaquinol + S-Adenosyl-L-homocysteine (R09736, EC 2.1.1.163). Catalysed by demethylmenaquinone methyltransferase / 2-methoxy-6-polyprenyl-1,4-benzoquinol methylase: menG (Pdca_59910).

## Cobalamin biosynthesis, cobyrinate a,c-diamide => cobalamin (module M00122, partly present)
Step 1: Cob(II)yrinate a,c diamide => Adenosyl cobyrinate a,c diamide. 2 ATP + 2 Cob(II)yrinate a,c diamide + [Reduced NADPH---hemoprotein reductase] <=> 2 Triphosphate + 2 Adenosyl cobyrinate a,c diamide + [Oxidized NADPH---hemoprotein reductase] (R12184, EC 2.5.1.17). Catalysed by cob(I)alamin adenosyltransferase: Pdca_55010; cob(I)alamin adenosyltransferase: cobO (Pdca_43730).
Step 2: Adenosyl cobyrinate a,c diamide => Adenosyl cobyrinate hexaamide. Adenosyl cobyrinate a,c diamide + 4 L-Glutamine + 4 ATP + 4 H2O <=> Adenosyl cobyrinate hexaamide + 4 L-Glutamate + 4 Orthophosphate + 4 ADP (R05225, EC 6.3.5.10). Catalysed by adenosylcobyric acid synthase: cobQ (Pdca_43750).
Step 3: Adenosyl cobyrinate hexaamide => Adenosyl cobinamide. ATP + Adenosyl cobyrinate hexaamide + (R)-1-Aminopropan-2-ol <=> ADP + Orthophosphate + Adenosyl cobinamide (R07302, EC 6.3.1.10). Catalysed by adenosylcobinamide-phosphate synthase: cobD (Pdca_43780).
Step 4: Adenosyl cobinamide => Adenosyl cobinamide phosphate. Reaction R05221 or R06558. No gene is listed for this step.
Alternative to steps 3-4: Adenosyl cobyrinate hexaamide => Adenosyl cobinamide phosphate. Adenosyl cobyrinate hexaamide + D-1-Aminopropan-2-ol O-phosphate + ATP <=> Adenosyl cobinamide phosphate + ADP + Orthophosphate (R06529, EC 6.3.1.10). Catalysed by adenosylcobinamide-phosphate synthase: cobD.
Step 5: Adenosyl cobinamide phosphate => Adenosine-GDP-cobinamide. Reaction R05222. No gene is listed for this step.
Step 6: New starting compound: Dimethylbenzimidazole => N1-(5-Phospho-alpha-D-ribosyl)-5,6-dimethylbenzimidazole. Nicotinate D-ribonucleotide + Dimethylbenzimidazole <=> Nicotinate + N1-(5-Phospho-alpha-D-ribosyl)-5,6-dimethylbenzimidazole + H+ (R04148, EC 2.4.2.21). Catalysed by nicotinate-nucleotide--dimethylbenzimidazole phosphoribosyltransferase: Pdca_24700, Pdca_35790.
Step 7: N1-(5-Phospho-alpha-D-ribosyl)-5,6-dimethylbenzimidazole => alpha-Ribazole. N1-(5-Phospho-alpha-D-ribosyl)-5,6-dimethylbenzimidazole + H2O <=> alpha-Ribazole + Orthophosphate (R04594, EC 3.1.3.73). Catalysed by ribonuclease H / adenosylcobalamin/alpha-ribazole phosphatase: Pdca_41330.
